# De Novo Triacylglycerol Biosynthesis TG(22:0/22:4(7Z,10Z,13Z,16Z)/22:2(13Z,16Z)) (PW135950)

Organism: Mus musculus
Category: Metabolic
Propagated by homology from PW020784

## Reactions among these elements
1. Dihydroxyacetone phosphate + NADH => Glycerol 3-phosphate + NAD; catalysed by Glycerol-3-phosphate dehydrogenase [NAD(+)], cytoplasmic (Gpd1)
2. Docosanoyl-CoA + Glycerol 3-phosphate => Coenzyme A + LysoPA(22:0/0:0); catalysed by Glycerol-3-phosphate acyltransferase (Gpam)
3. LysoPA(22:0/0:0) + Adrenoyl-CoA => Coenzyme A + PA(22:0/22:4(7Z,10Z,13Z,16Z)); catalysed by 1-Acyl-sn-glycerol-3-phosphate acyltransferase (Agpat2)
4. PA(22:0/22:4(7Z,10Z,13Z,16Z)) + Water => DG(22:0/22:4(7Z,10Z,13Z,16Z)/0:0) + Phosphate; catalysed by Phosphatidate phosphatase (Lpin1)
5. DG(22:0/22:4(7Z,10Z,13Z,16Z)/0:0) + Docosadienoyl-CoA => TG(22:0/22:4(7Z,10Z,13Z,16Z)/22:2(13Z,16Z)) + Coenzyme A; catalysed by Diacylglycerol O-acyltransferase

## Proteins
Glycerol-3-phosphate dehydrogenase [NAD(+)], cytoplasmic (Gpd1, P13707)

## Metabolites
Adrenoyl-CoA; Coenzyme A; DG(22:0/22:4(7Z,10Z,13Z,16Z)/0:0); Dihydroxyacetone phosphate; Docosadienoyl-CoA; Docosanoyl-CoA; Glycerol 3-phosphate; Hydrogen Ion; LysoPA(22:0/0:0); NAD; NADH; PA(22:0/22:4(7Z,10Z,13Z,16Z)); Phosphate; TG(22:0/22:4(7Z,10Z,13Z,16Z)/22:2(13Z,16Z)); Water

## Description
A triglyceride (TG, triacylglycerol, TAG, or triacylglyceride) is an ester derived from glycerol and three fatty acids. Triglycerides are the main constituents of body fat in humans and other animals, as well as vegetable fat. They are also present in the blood to enable the bidirectional transference of adipose fat and blood glucose from the liver, and are a major component of human skin oils. (Wikipedia) De novo biosynthesis of triglycerides is also known as the phosphatidic acid pathway, and it is mainly associated with the liver and adipose tissue. All membrane-localized enzymes are coloured dark green in the image. First, dihydroxyacetone phosphate (or glycerone phosphate) from glycolysis is used by the cytosolic enzyme glycerol-3-phosphate dehydrogenase [NAD(+)] to synthesize sn-glycerol 3-phosphate. Second, the mitochondrial outer membrane enzyme glycerol-3-phosphate acyltransferase esterifies an acyl-group to the sn-1 position of sn-glycerol 3-phosphate to form 1-acyl-sn-glycerol 3-phosphate (lysophosphatidic acid or LPA). The next three steps are localized to the endoplasmic reticulum membrane. The enzyme 1-acyl-sn-glycerol-3-phosphate acyltransferase converts LPA into phosphatidic acid (1,2-diacyl-sn-glycerol 3-phosphate) by esterifying an acyl-group to the sn-2 position of the glycerol backbone. Next, magnesium-dependent phosphatidate phosphatase catalyzes the conversion of phosphatidic acid into diacylglycerol. Last, the enzyme diacylglycerol O-acyltransferase synthesizes triacylglycerol from diacylglycerol and a fatty acyl-CoA.